Phenylalanine metabolism in Lactiplantibacillus plantarum
Subsystem of Lactobacillus plantarum strain RI-162 (Tjmoutinho/Lactobacillus), a genome-scale metabolic model of Lactiplantibacillus plantarum. It holds 3 reactions and 4 genes.
The model file names no subsystems; reactions are grouped by the subsystem or pathway that their identifiers have in BiGG, VMH, KEGG or MetaCyc, so a group may be only a fragment of its pathway.

reaction | equation | compartment | EC | gene rule | PMID
2-phenylacetamide amidohydrolase | H2O + H+ + 2-Phenylacetamide ⇌ NH3 + PACT | cytosol | 3.5.1.4 | 1590_._356_._peg_._339 | -
acetaldehyde:NAD+ oxidoreductase (CoA-acetylating) | NAD + CoA + Acetaldehyde ⇌ NADH + Acetyl-CoA + H+ | cytosol | 1.2.1.10 | 1590_._356_._peg_._2310 or 1590_._356_._peg_._263 | -
L-Phenylalanine:2-oxoglutarate aminotransferase | 2-Oxoglutarate + L-Phenylalanine ⇌ L-Glutamate + Phenylpyruvate | cytosol | 2.6.1.1, 2.6.1.5, 2.6.1.57 | 1590_._356_._peg_._1921 | -

Genes: 1590_._356_._peg_._339, 1590_._356_._peg_._2310, 1590_._356_._peg_._263, 1590_._356_._peg_._1921